Squalene and cholesterol synthesis in Escherichia coli KTE124
Subsystem of AGORA2 Escherichia coli KTE124, a genome-scale metabolic model of Escherichia coli KTE124, version 2.01. It holds 4 reactions and 7 genes.

reaction | equation | compartment | EC | gene rule | PMID
DPMVDc: Diphosphomevalonate Decarboxylase, Cytosol | (R)-5-Diphosphomevalonate + ATP -> ADP + Carbon dioxide + Isopentenyl diphosphate + hydrogenphosphate | cytosol | - | WP_000137653.1 | -
IPDDI: Isopentenyl-Diphosphate D-Isomerase | Isopentenyl diphosphate <-> Dimethylallyl diphosphate | cytosol | 5.3.3.2 | WIM_RS08655 or WP_001192799.1 | -
FDPDPL: (2E,6E)-farnesyl-diphosphate diphosphate-lyase(alpha-farnesene-forming) | Farnesyl diphosphate <-> alpha-Farnesene + Diphosphate | cytosol | - | WP_001297933.1 or WIM_RS11110 | -
MEVK1c: Mevalonate Kinase (ATP) Cytosol | ATP + (R)-mevalonate -> (R)-5-phosphonatomevalonate(3-) + ADP + proton | cytosol | - | WP_000559090.1 or WP_001219315.1 | -